One subsystem of EMBL GEMs Coxiella like endosymbiont CRt, a genome-scale metabolic model of Coxiella like endosymbiont CRt: 10 reactions and 5 genes.
The model file names no subsystems; reactions are grouped by the subsystem or pathway that their identifiers have in BiGG, VMH, KEGG or MetaCyc, so a group may be only a fragment of its pathway.

1. Murein D,D-endopeptidase (murein4px4px4p) (periplasm)
   H2O + Three disacharide linked murein units (tetrapeptide crosslinked tetrapeptide (A2pm->D-ala) & tetrapeptide corsslinked tetrapeptide (A2pm->D-ala)) (middle of chain) → Three disacharide linked murein units (tetrapeptide crosslinked tetrapeptide (A2pm->D-ala), one uncrosslinked tetrapaptide) (middle of chain)  (periplasm)

2. Murein lytic transglycosylase (murein4px4p4p) (periplasm)
   Three disacharide linked murein units (tetrapeptide crosslinked tetrapeptide (A2pm->D-ala), one uncrosslinked tetrapaptide) (middle of chain) → N-Acetyl-D-glucosamine(anhydrous)N-Acetylmuramyl-tetrapeptide + Two disacharide linked murein units, tetrapeptide corsslinked tetrapeptide (A2pm->D-ala) (middle of chain)  (periplasm)
   Genes: WP_048875181.1 or WP_048875523.1

3. N-Acetyl-D-glucosamine(anhydrous)N-Acetylmuramyl-tetrapeptide amidase (periplasm)
   N-Acetyl-D-glucosamine(anhydrous)N-Acetylmuramyl-tetrapeptide + H2O → L-alanine-D-glutamate-meso-2,6-diaminoheptanedioate-D-alanine + N-Acetyl-D-glucosamine(anhydrous)N-Acetylmuramic acid  (periplasm)
   Genes: WP_082160430.1

4. Tetrapeptide L,D-carboxypeptidase (periplasm)
   L-alanine-D-glutamate-meso-2,6-diaminoheptanedioate-D-alanine + H2O → L-alanine-D-glutamate-meso-2,6-diaminoheptanedioate + D-Alanine  (periplasm)

5. Murein D,D-endopeptidase (murein4px4p) (periplasm)
   H2O + Two disacharide linked murein units, tetrapeptide corsslinked tetrapeptide (A2pm->D-ala) (middle of chain) → Two linked disacharide tetrapeptide murein units (uncrosslinked, middle of chain)  (periplasm)

6. Murein lytic transglycosylase (murein4p4p) (periplasm)
   Two linked disacharide tetrapeptide murein units (uncrosslinked, middle of chain) → 2 N-Acetyl-D-glucosamine(anhydrous)N-Acetylmuramyl-tetrapeptide  (periplasm)
   Genes: WP_048875181.1 or WP_048875523.1

7. Murein L,D-endopeptidase (murein5px3p) (periplasm)
   H2O + Two disacharide linked murein units, pentapeptide corsslinked tripeptide (A2pm->A2pm) (middle of chain) → Two linked disacharide pentapeptide and tripeptide murein units (uncrosslinked, middle of chain)  (periplasm)
   Genes: WP_048875683.1 or WP_048875754.1

8. Murein lytic transglycosylase (murein4p3p) (periplasm)
   Two linked disacharide tetrapeptide and tripeptide murein units (uncrosslinked, middle of chain) → N-Acetyl-D-glucosamine(anhydrous)N-Acetylmuramyl-tripeptide + N-Acetyl-D-glucosamine(anhydrous)N-Acetylmuramyl-tetrapeptide  (periplasm)
   Genes: WP_048875181.1 or WP_048875523.1

9. N-Acetyl-D-glucosamine(anhydrous)N-Acetylmuramyl-tripeptide amidase (periplasm)
   N-Acetyl-D-glucosamine(anhydrous)N-Acetylmuramyl-tripeptide + H2O → L-alanine-D-glutamate-meso-2,6-diaminoheptanedioate + N-Acetyl-D-glucosamine(anhydrous)N-Acetylmuramic acid  (periplasm)
   Genes: WP_082160430.1

10. Murein lytic transglycosylase (murein3p3p) (periplasm)
   Two linked disacharide tripeptide murein units (uncrosslinked, middle of chain) → 2 N-Acetyl-D-glucosamine(anhydrous)N-Acetylmuramyl-tripeptide  (periplasm)
   Genes: WP_048875181.1 or WP_048875523.1

Subsystem: Murein Recycling